Lysine biosynthesis - Bifidobacterium breve UCC2003
KEGG pathway bbru00300
Organism: Bifidobacterium breve UCC2003 (Prokaryotes > Bacteria > Actinomycetota > Bifidobacterium)
The steps and any description are KEGG's general ones. This genome's genes are matched to them by orthology.
Class: Metabolism > Amino acid metabolism

## Lysine biosynthesis, succinyl-DAP pathway, aspartate => lysine (module M00016, complete in this genome)
1) L-Aspartate => 4-Phospho-L-aspartate. ATP + L-Aspartate <=> ADP + 4-Phospho-L-aspartate (R00480, EC 2.7.2.4). Catalysed by aspartate kinase: askA (Bbr_0147).
2) 4-Phospho-L-aspartate => L-Aspartate 4-semialdehyde. L-Aspartate 4-semialdehyde + Orthophosphate + NADP+ <=> 4-Phospho-L-aspartate + NADPH + H+ (R02291, EC 1.2.1.11). Catalysed by aspartate-semialdehyde dehydrogenase: asd (Bbr_0149).
3) L-Aspartate 4-semialdehyde => (2S,4S)-4-Hydroxy-2,3,4,5-tetrahydrodipicolinate. L-Aspartate 4-semialdehyde + Pyruvate <=> (2S,4S)-4-Hydroxy-2,3,4,5-tetrahydrodipicolinate + H2O (R10147, EC 4.3.3.7). Catalysed by 4-hydroxy-tetrahydrodipicolinate synthase: nanA (Bbr_0168), dapA2 (Bbr_0509).
4) (2S,4S)-4-Hydroxy-2,3,4,5-tetrahydrodipicolinate => 2,3,4,5-Tetrahydrodipicolinate. 2,3,4,5-Tetrahydrodipicolinate + NAD+ + H2O <=> (2S,4S)-4-Hydroxy-2,3,4,5-tetrahydrodipicolinate + NADH + H+ (R04198, EC 1.17.1.8). Catalysed by 4-hydroxy-tetrahydrodipicolinate reductase: dapB (Bbr_0508). Alternatively: 2,3,4,5-Tetrahydrodipicolinate + NADP+ + H2O <=> (2S,4S)-4-Hydroxy-2,3,4,5-tetrahydrodipicolinate + NADPH + H+ (R04199, EC 1.17.1.8). Catalysed by 4-hydroxy-tetrahydrodipicolinate reductase: dapB.
5) 2,3,4,5-Tetrahydrodipicolinate => N-Succinyl-2-L-amino-6-oxoheptanedioate. Succinyl-CoA + 2,3,4,5-Tetrahydrodipicolinate + H2O <=> CoA + N-Succinyl-2-L-amino-6-oxoheptanedioate (R04365, EC 2.3.1.117). Catalysed by 2,3,4,5-tetrahydropyridine-2,6-dicarboxylate N-succinyltransferase: dapD (Bbr_1461).
6) N-Succinyl-2-L-amino-6-oxoheptanedioate <=> N-Succinyl-LL-2,6-diaminoheptanedioate. N-Succinyl-LL-2,6-diaminoheptanedioate + 2-Oxoglutarate <=> N-Succinyl-2-L-amino-6-oxoheptanedioate + L-Glutamate (R04475, EC 2.6.1.17). Catalysed by acetylornithine/N-succinyldiaminopimelate aminotransferase: argD (Bbr_0685).
7) N-Succinyl-LL-2,6-diaminoheptanedioate => LL-2,6-Diaminoheptanedioate. N-Succinyl-LL-2,6-diaminoheptanedioate + H2O <=> Succinate + LL-2,6-Diaminoheptanedioate (R02734, EC 3.5.1.18). Catalysed by succinyl-diaminopimelate desuccinylase: dapE (Bbr_1738).
8) LL-2,6-Diaminoheptanedioate <=> meso-2,6-Diaminoheptanedioate (R02735, EC 5.1.1.7). Catalysed by diaminopimelate epimerase: dapF (Bbr_0647).
9) meso-2,6-Diaminoheptanedioate => L-Lysine. meso-2,6-Diaminoheptanedioate <=> L-Lysine + CO2 (R00451, EC 4.1.1.20). Catalysed by diaminopimelate decarboxylase: lysA (Bbr_1753).

## Further reactions
meso-2,6-Diaminoheptanedioate => UDP-N-acetylmuramoyl-L-alanyl-gamma-D-glutamyl-meso-2,6-diaminopimelate. ATP + UDP-N-acetylmuramoyl-L-alanyl-D-glutamate + meso-2,6-Diaminoheptanedioate <=> ADP + Orthophosphate + UDP-N-acetylmuramoyl-L-alanyl-gamma-D-glutamyl-meso-2,6-diaminopimelate (R02788, EC 6.3.2.13). Catalysed by UDP-N-acetylmuramoyl-L-alanyl-D-glutamate--2,6-diaminopimelate ligase: mur (Bbr_1240).
UDP-N-acetylmuramoyl-L-alanyl-gamma-D-glutamyl-meso-2,6-diaminopimelate => UDP-N-acetylmuramoyl-L-alanyl-D-glutamyl-6-carboxy-L-lysyl-D-alanyl-D-alanine. ATP + UDP-N-acetylmuramoyl-L-alanyl-gamma-D-glutamyl-meso-2,6-diaminopimelate + D-Alanyl-D-alanine <=> ADP + Orthophosphate + UDP-N-acetylmuramoyl-L-alanyl-D-glutamyl-6-carboxy-L-lysyl-D-alanyl-D-alanine (R04617, EC 6.3.2.10). Catalysed by UDP-N-acetylmuramoyl-tripeptide--D-alanyl-D-alanine ligase: murF (Bbr_1261).
L-Homoserine <=> L-Aspartate 4-semialdehyde. L-Homoserine + NAD+ <=> L-Aspartate 4-semialdehyde + NADH + H+ (R01773, EC 1.1.1.3). Catalysed by homoserine dehydrogenase: thrA (Bbr_1751).
L-Homoserine <=> L-Aspartate 4-semialdehyde. L-Homoserine + NADP+ <=> L-Aspartate 4-semialdehyde + NADPH + H+ (R01775, EC 1.1.1.3). Catalysed by homoserine dehydrogenase: thrA.

## Modules complete in this genome
Lysine biosynthesis, succinyl-DAP pathway, aspartate => lysine (M00016)
